AGORA2 Escherichia coli 3 2303: Pentose and glucuronate interconversions
Organism: Escherichia coli 3 2303
28 reactions and 47 genes.

1. 2-dehydro-3-deoxy-D-pentonate aldolase
   2-Dehydro-3-deoxy-L-pentonate <=> glycolaldehyde + Pyruvate  (cytosol)
   Genes: WP_001198725.1

2. 2-Dehydro-3-deoxy-D-fuconate glycolaldehyde
   2-Dehydro-3-deoxy-D-fuconate <=> (R)-lactaldehyde + Pyruvate  (cytosol)
   Genes: WP_001198725.1

3. lacaldehyde reductase (R-propane-1,2-diol forming), EC 1.1.1.77
   H+ + (R)-lactaldehyde + NADH <=> (R)-propane-1,2-diol + NAD+  (cytosol)
   Genes: WP_000013588.1 or EC32303_RS13045

4. arabinose-5-phosphate isomerase, EC 5.3.1.13
   D-ribulose 5-phosphate(2-) <=> D-Arabinose 5-phosphate  (cytosol)
   Genes: EC32303_RS17380 or EC32303_RS13260

5. ATP:D-arabinose 5-phosphotransferase
   D-Arabinose + ATP <=> ADP + D-Arabinose 5-phosphate + H+  (cytosol)
   Genes: WP_000127091.1 or EC32303_RS03475

6. altronate hydrolase, EC 4.2.1.7
   D-Altronate => 2-Dehydro-3-deoxy-D-gluconate + H2O  (cytosol)
   Genes: EC32303_RS16865

7. 2-dehydro-3-deoxygluconokinase, EC 2.7.1.178, 2.7.1.45
   2-Dehydro-3-deoxy-D-gluconate + ATP => 2-Dehydro-3-deoxy-D-gluconate 6-phosphate + ADP + H+  (cytosol)
   Genes: EC32303_RS18970

8. 2-deoxy-D-gluconate 3-dehydrogenase
   2-Dehydro-3-deoxy-D-gluconate + NAD+ <=> 2,5-Diketo-3-deoxy-D-gluconate + H+ + NADH  (cytosol)
   Genes: EC32303_RS13255 or WP_000603502.1

9. L-arabinose isomerase, EC 5.3.1.4
   L-arabinose <=> L-Ribulose  (cytosol)
   Genes: (EC32303_RS09605 or WP_000151748.1) or (EC32303_RS13770 or EC32303_RS19730 or WP_001170664.1 or EC32303_RS19650)

10. 2-deoxy-D-gluconate 3-dehydrogenase
   2-Deoxy-D-gluconate + NAD+ <=> 3-Dehydro-2-deoxy-D-gluconate + H+ + NADH  (cytosol)
   Genes: EC32303_RS13255

11. D ribose aldose ketose isomerase
   D-ribose <=> D-ribulose  (cytosol)
   Genes: EC32303_RS06975

12. L-Galactono-1,4-lactone:oxygen 3-oxidoreductase
   L-Galactono-1,4-lactone + O2 <=> L-ascorbate + Hydrogen peroxide + H+  (cytosol)
   Genes: WP_000853959.1

13. ATP:D-galacturonate 1-phosphotransferase
   ATP + D-Galacturonate <=> ADP + D-Galacturonate 1-phosphate  (cytosol)
   Genes: WP_001295424.1

14. glucuronate isomerase (D-glucuronate), EC 5.3.1.12
   D-glucuronate <=> D-Fructuronate  (cytosol)
   Genes: (EC32303_RS16870 or WP_000187442.1) or WP_000586424.1

15. Mannonate oxidoreductase, EC 1.1.1.57
   D-Mannonate + NAD+ <=> D-Fructuronate + H+ + NADH  (cytosol)
   Genes: (EC32303_RS08160 or WP_000527809.1 or EC32303_RS05445) or WP_000208220.1

16. glucuronate isomerase (D-galacturonate), EC 5.3.1.12
   D-Galacturonate <=> D-Tagaturonate  (cytosol)
   Genes: (EC32303_RS16870 or WP_000187442.1) or WP_000586424.1

17. tagaturonate reductase, EC 1.1.1.58
   D-Altronate + NAD+ <=> H+ + NADH + D-Tagaturonate  (cytosol)
   Genes: EC32303_RS08060 or WP_000854633.1

18. 3-keto-L-gulonate 6-phosphate decarboxylase, EC 4.1.1.85
   3-keto-L-gulonate-6-phosphate + H+ => CO2 + L-Xylulose 5-phosphate  (cytosol)
   Genes: EC32303_RS04870

19. L-ribulose-5-phosphate 3-epimerase, EC 5.1.3.22, 5.-.-.-
   L-Ribulose 5-phosphate <=> L-Xylulose 5-phosphate  (cytosol)
   Genes: 869691.4.3880_37.peg or 869691.4.963_38.peg

20. D-mannonate hydrolyase, EC 4.2.1.8
   D-Mannonate => 2-Dehydro-3-deoxy-D-gluconate + H2O  (cytosol)
   Genes: EC32303_RS05440 or WP_000438591.1

21. ATP:D-ribulose-5-phosphate 1-phosphotransferase, EC 2.7.1.19
   ATP + D-ribulose 5-phosphate(2-) <=> ADP + H+ + D-Ribulose 1,5-bisphosphate  (cytosol)
   Genes: WP_001274680.1 or EC32303_RS09270

22. L-ribulose-phosphate 4-epimerase, EC 5.1.3.4
   L-Ribulose 5-phosphate <=> D-xylulose 5-phosphate(2-)  (cytosol)
   Genes: EC32303_RS09600 or WP_000888666.1

23. Rhamnulokinase, EC 2.7.1.5
   ATP + L-xylulose <=> ADP + H+ + L-Xylulose 1-phosphate  (cytosol)
   Genes: EC32303_RS11895 or WP_000144059.1

24. UDP-glucose 4,6-hydro-lyase (UDP-4-dehydro-6-deoxy-D-glucose-forming)
   UDPglucose <=> H2O + UDP-4-dehydro-6-deoxy-D-glucose  (cytosol)
   Genes: EC32303_RS05440 or WP_000438591.1

25. UDPglucoseNAD+ oxidoreductase, EC 1.1.1.22
   H2O + 2 NAD+ + UDPglucose <=> 3 H+ + 2 NADH + UDP-D-glucuronate  (cytosol)
   Genes: WP_000704896.1 or EC32303_RS19625

26. xylose isomerase, EC 5.3.1.5
   aldehydo-D-xylose <=> D-xylulose  (cytosol)
   Genes: (WP_001149591.1 or EC32303_RS19180) or (WP_000789986.1 or EC32303_RS02935)

27. 3-Dehydro-L-gulonate:NAD+ 2-oxidoreductase, EC 1.1.1.130
   3-dehydro-L-gulonate + NADP+ <=> (4R,5S)-4,5,6-trihydroxy-2,3-dioxohexanoate + H+ + NADPH  (cytosol)
   Genes: EC32303_RS19230 or EC32303_RS19230

28. 2,3 dioxo-L-gulonate reductase, EC 1.1.1.-
   (4R,5S)-4,5,6-trihydroxy-2,3-dioxohexanoate + H+ + NADH => 3-dehydro-L-gulonate + NAD+  (cytosol)
   Genes: EC32303_RS19230 or EC32303_RS19230

Genes: WP_001198725.1, EC32303_RS19230, EC32303_RS17380, EC32303_RS13260, EC32303_RS16865, WP_000127091.1, EC32303_RS03475, EC32303_RS09605, WP_000151748.1, EC32303_RS13770, EC32303_RS19730, WP_001170664.1, EC32303_RS19650, EC32303_RS18970, EC32303_RS13255, WP_000603502.1, EC32303_RS06975, WP_000853959.1, WP_001295424.1, EC32303_RS16870, WP_000187442.1, WP_000586424.1, EC32303_RS04870, WP_000013588.1, EC32303_RS13045, EC32303_RS08160, WP_000527809.1, EC32303_RS05445, WP_000208220.1, EC32303_RS05440, WP_000438591.1, WP_001274680.1, EC32303_RS09270, 869691.4.3880_37.peg, 869691.4.963_38.peg, EC32303_RS09600, WP_000888666.1, EC32303_RS11895, WP_000144059.1, EC32303_RS08060, WP_000854633.1, WP_000704896.1, EC32303_RS19625, WP_001149591.1, EC32303_RS19180, WP_000789986.1, EC32303_RS02935